Biosynthesis of cofactors - Acetobacter pasteurianus IFO 3283-12 (part 2 of 2)
KEGG pathway apg01240
Organism: Acetobacter pasteurianus IFO 3283-12 (Prokaryotes > Bacteria > Alphaproteobacteria > Acetobacter)
Derived from the reference map by orthology, which does not show that the pathway is active here.
Only part of this genome's gene assignments is listed here.

Riboflavin biosynthesis, plants and bacteria, GTP => riboflavin/FMN/FAD (module M00125, partly present)
1. GTP => 2,5-Diamino-6-(5-phospho-D-ribosylamino)pyrimidin-4(3H)-one. GTP + 4 H2O <=> Formate + 2,5-Diamino-6-(5-phospho-D-ribosylamino)pyrimidin-4(3H)-one + 2 Orthophosphate (R00425, EC 3.5.4.25). Catalysed by 3,4-dihydroxy 2-butanone 4-phosphate synthase / GTP cyclohydrolase II: APA12_18560.
2. 2,5-Diamino-6-(5-phospho-D-ribosylamino)pyrimidin-4(3H)-one => 5-Amino-6-(5'-phosphoribosylamino)uracil. 2,5-Diamino-6-(5-phospho-D-ribosylamino)pyrimidin-4(3H)-one + H2O <=> 5-Amino-6-(5'-phosphoribosylamino)uracil + Ammonia (R03459, EC 3.5.4.26). Catalysed by diaminohydroxyphosphoribosylaminopyrimidine deaminase / 5-amino-6-(5-phosphoribosylamino)uracil reductase: ribD (APA12_18580).
3. 5-Amino-6-(5'-phosphoribosylamino)uracil => 5-Amino-6-(5'-phospho-D-ribitylamino)uracil. 5-Amino-6-(5'-phospho-D-ribitylamino)uracil + NADP+ <=> 5-Amino-6-(5'-phosphoribosylamino)uracil + NADPH + H+ (R03458, EC 1.1.1.193). Catalysed by diaminohydroxyphosphoribosylaminopyrimidine deaminase / 5-amino-6-(5-phosphoribosylamino)uracil reductase: ribD.
4. 5-Amino-6-(5'-phospho-D-ribitylamino)uracil => 5-Amino-6-(1-D-ribitylamino)uracil. Reaction R07280.
5. New starting compound: D-Ribulose 5-phosphate => L-3,4-Dihydroxybutan-2-one 4-phosphate. D-Ribulose 5-phosphate <=> L-3,4-Dihydroxybutan-2-one 4-phosphate + Formate (R07281, EC 4.1.99.12). Catalysed by 3,4-dihydroxy 2-butanone 4-phosphate synthase / GTP cyclohydrolase II: APA12_18560.
6. 5-Amino-6-(1-D-ribitylamino)uracil + L-3,4-Dihydroxybutan-2-one 4-phosphate => 6,7-Dimethyl-8-(D-ribityl)lumazine. 5-Amino-6-(1-D-ribitylamino)uracil + L-3,4-Dihydroxybutan-2-one 4-phosphate <=> 6,7-Dimethyl-8-(D-ribityl)lumazine + 2 H2O + Orthophosphate (R04457, EC 2.5.1.78). Catalysed by 6,7-dimethyl-8-ribityllumazine synthase: APA12_18550.
7. 6,7-Dimethyl-8-(D-ribityl)lumazine => Riboflavin. 2 6,7-Dimethyl-8-(D-ribityl)lumazine <=> Riboflavin + 5-Amino-6-(1-D-ribitylamino)uracil (R00066, EC 2.5.1.9). Catalysed by riboflavin synthase: APA12_18570.
8. Riboflavin => FMN. ATP + Riboflavin <=> ADP + FMN (R00549, EC 2.7.1.26). Catalysed by riboflavin kinase / FMN adenylyltransferase: ribF (APA12_07370).
9. FMN => FAD. ATP + FMN <=> Diphosphate + FAD (R00161, EC 2.7.7.2). Catalysed by riboflavin kinase / FMN adenylyltransferase: ribF.

De novo pyrimidine biosynthesis, glutamine (+ PRPP) => UMP (module M00051, partly present)
1. L-Glutamine => Carbamoyl phosphate. 2 ATP + L-Glutamine + HCO3- + H2O <=> 2 ADP + Orthophosphate + L-Glutamate + Carbamoyl phosphate (R00575, EC 6.3.5.5). Catalysed by carbamoyl-phosphate synthase large subunit: APA12_09870; carbamoyl-phosphate synthase small subunit: APA12_09880.
2. Carbamoyl phosphate => N-Carbamoyl-L-aspartate. Carbamoyl phosphate + L-Aspartate <=> Orthophosphate + N-Carbamoyl-L-aspartate (R01397, EC 2.1.3.2). Catalysed by aspartate carbamoyltransferase catalytic subunit: APA12_07610.
3. N-Carbamoyl-L-aspartate => (S)-Dihydroorotate. (S)-Dihydroorotate + H2O <=> N-Carbamoyl-L-aspartate (R01993, EC 3.5.2.3). Catalysed by dihydroorotase: APA12_01040, APA12_07600.
4. (S)-Dihydroorotate => Orotate. (S)-Dihydroorotate + Fumarate <=> Orotate + Succinate (R01867, EC 1.3.98.1). Catalysed by dihydroorotate dehydrogenase (fumarate): APA12_14720. Alternatively: (S)-Dihydroorotate + Quinone <=> Orotate + Hydroquinone (R01868, EC 1.3.5.2). Catalysed by dihydroorotate dehydrogenase: APA12_02520.
5. Orotate + 5-Phospho-alpha-D-ribose 1-diphosphate => Orotidine 5'-phosphate. Orotidine 5'-phosphate + Diphosphate <=> Orotate + 5-Phospho-alpha-D-ribose 1-diphosphate (R01870, EC 2.4.2.10). Catalysed by orotate phosphoribosyltransferase: APA12_10650.
6. Orotidine 5'-phosphate => UMP. Orotidine 5'-phosphate <=> UMP + CO2 (R00965, EC 4.1.1.23). Catalysed by orotidine-5'-phosphate decarboxylase: APA12_21740.

Thiamine biosynthesis, prokaryotes, AIR (+ DXP/glycine) => TMP/TPP (module M00895, partly present)
1. Sulfur-carrier protein => Adenylyl-[sulfur-carrier protein]. Reaction R07459.
2. Adenylyl-[sulfur-carrier protein] => Thiocarboxy-[sulfur-carrier protein]. Reaction R07461.
3. New starting compound: Glycine => Iminoglycine. Glycine + Oxygen <=> Iminoglycine + Hydrogen peroxide (R07463, EC 1.4.3.19). Catalysed by glycine oxidase: thiO (APA12_11000).
4. 1-Deoxy-D-xylulose 5-phosphate + Iminoglycine + Thiocarboxy-[sulfur-carrier protein] => 2-[(2R,5Z)-2-Carboxy-4-methylthiazol-5(2H)-ylidene]ethyl phosphate. 1-Deoxy-D-xylulose 5-phosphate + Iminoglycine + Thiocarboxy-[sulfur-carrier protein] <=> 2-[(2R,5Z)-2-Carboxy-4-methylthiazol-5(2H)-ylidene]ethyl phosphate + Sulfur-carrier protein + 2 H2O (R10247, EC 2.8.1.10). Catalysed by thiazole synthase: APA12_11020.
5. 2-[(2R,5Z)-2-Carboxy-4-methylthiazol-5(2H)-ylidene]ethyl phosphate => 2-(2-Carboxy-4-methylthiazol-5-yl)ethyl phosphate. Reaction R09977.
6. New starting compound: Aminoimidazole ribotide => 4-Amino-2-methyl-5-(phosphooxymethyl)pyrimidine. Aminoimidazole ribotide + S-Adenosyl-L-methionine <=> 4-Amino-2-methyl-5-(phosphooxymethyl)pyrimidine + 5'-Deoxyadenosine + L-Methionine + Formate + CO (R03472, EC 4.1.99.17). Catalysed by phosphomethylpyrimidine synthase: thiC (APA12_25230).
7. 4-Amino-2-methyl-5-(phosphooxymethyl)pyrimidine => 4-Amino-5-hydroxymethyl-2-methylpyrimidine diphosphate. ATP + 4-Amino-2-methyl-5-(phosphooxymethyl)pyrimidine <=> ADP + 4-Amino-5-hydroxymethyl-2-methylpyrimidine diphosphate (R04509, EC 2.7.4.7). Catalysed by hydroxymethylpyrimidine/phosphomethylpyrimidine kinase: APA12_13250.
8. 4-Amino-5-hydroxymethyl-2-methylpyrimidine diphosphate + 2-(2-Carboxy-4-methylthiazol-5-yl)ethyl phosphate => Thiamin monophosphate. 4-Amino-5-hydroxymethyl-2-methylpyrimidine diphosphate + 2-(2-Carboxy-4-methylthiazol-5-yl)ethyl phosphate <=> Thiamin monophosphate + Diphosphate + CO2 (R10712, EC 2.5.1.3). Catalysed by thiamine-phosphate pyrophosphorylase: APA12_02610, APA12_11030.
9. Thiamin monophosphate => Thiamin diphosphate. ATP + Thiamin monophosphate <=> ADP + Thiamin diphosphate (R00617, EC 2.7.4.16). Catalysed by thiamine-monophosphate kinase: APA12_12510.

Ubiquinone biosynthesis, prokaryotes, chorismate (+ polyprenyl-PP) => ubiquinol (module M00117, partly present)
1. Chorismate <=> 4-Hydroxybenzoate. Reaction R01302.
2. 4-Hydroxybenzoate + all-trans-Polyprenyl diphosphate => 4-Hydroxy-3-polyprenylbenzoate. all-trans-Polyprenyl diphosphate + 4-Hydroxybenzoate <=> 4-Hydroxy-3-polyprenylbenzoate + Diphosphate (R05000, EC 2.5.1.39). Catalysed by 4-hydroxybenzoate polyprenyltransferase: APA12_17250.
3. 4-Hydroxy-3-polyprenylbenzoate => 2-Polyprenylphenol. Reaction R04985.
4. 2-Polyprenylphenol => 2-Polyprenyl-6-hydroxyphenol. Reaction R08768.
5. 2-Polyprenyl-6-hydroxyphenol => 2-Polyprenyl-6-methoxyphenol. 2-Polyprenyl-6-hydroxyphenol + S-Adenosyl-L-methionine <=> 2-Polyprenyl-6-methoxyphenol + S-Adenosyl-L-homocysteine (R08769, EC 2.1.1.222). Catalysed by 2-polyprenyl-6-hydroxyphenyl methylase / 3-demethylubiquinone-9 3-methyltransferase: APA12_11260.
6. 2-Polyprenyl-6-methoxyphenol => 2-Methoxy-6-all-trans-polyprenyl-1,4-benzoquinol. 2-Polyprenyl-6-methoxyphenol + Oxygen <=> 2-Methoxy-6-all-trans-polyprenyl-1,4-benzoquinol + H2O (R12658, EC 1.14.13.-). Catalysed by 2-octaprenyl-6-methoxyphenol hydroxylase: ubiHF (APA12_17730).
7. 2-Methoxy-6-all-trans-polyprenyl-1,4-benzoquinol => 5-Methoxy-2-methyl-3-(all-trans-polyprenyl)benzene-1,4-diol. S-Adenosyl-L-methionine + 2-Methoxy-6-all-trans-polyprenyl-1,4-benzoquinol <=> S-Adenosyl-L-homocysteine + 5-Methoxy-2-methyl-3-(all-trans-polyprenyl)benzene-1,4-diol (R09737, EC 2.1.1.201). Catalysed by demethylmenaquinone methyltransferase / 2-methoxy-6-polyprenyl-1,4-benzoquinol methylase: APA12_12350.
8. 5-Methoxy-2-methyl-3-(all-trans-polyprenyl)benzene-1,4-diol => 3-Demethylubiquinol. Reaction R12067.
9. 3-Demethylubiquinol => Ubiquinol. S-Adenosyl-L-methionine + 3-Demethylubiquinol <=> S-Adenosyl-L-homocysteine + Ubiquinol (R12657, EC 2.1.1.64). Catalysed by 2-polyprenyl-6-hydroxyphenyl methylase / 3-demethylubiquinone-9 3-methyltransferase: APA12_11260.

Pyridoxal phosphate biosynthesis, erythrose-4P => pyridoxal-P (module M00124, partly present)
1. D-Erythrose 4-phosphate <=> 4-Phospho-D-erythronate. Reaction R01825.
2. 4-Phospho-D-erythronate <=> 2-Oxo-3-hydroxy-4-phosphobutanoate. Reaction R04210.
3. 2-Oxo-3-hydroxy-4-phosphobutanoate <=> O-Phospho-4-hydroxy-L-threonine. O-Phospho-4-hydroxy-L-threonine + 2-Oxoglutarate <=> 2-Oxo-3-hydroxy-4-phosphobutanoate + L-Glutamate (R05085, EC 2.6.1.52). Catalysed by phosphoserine aminotransferase: APA12_00230.
4. O-Phospho-4-hydroxy-L-threonine => 2-Amino-3-oxo-4-phosphonooxybutyrate. O-Phospho-4-hydroxy-L-threonine + NAD+ <=> 2-Amino-3-oxo-4-phosphonooxybutyrate + NADH + H+ (R05681, EC 1.1.1.262). Catalysed by 4-hydroxythreonine-4-phosphate dehydrogenase: APA12_21780.
5. 2-Amino-3-oxo-4-phosphonooxybutyrate => 3-Amino-2-oxopropyl phosphate. 2-Amino-3-oxo-4-phosphonooxybutyrate <=> 3-Amino-2-oxopropyl phosphate + CO2 (R07406, EC 1.1.1.262). Catalysed by 4-hydroxythreonine-4-phosphate dehydrogenase: APA12_21780.
6. 3-Amino-2-oxopropyl phosphate => Pyridoxine phosphate. 3-Amino-2-oxopropyl phosphate + 1-Deoxy-D-xylulose 5-phosphate <=> Pyridoxine phosphate + Orthophosphate + 2 H2O (R05838, EC 2.6.99.2). Catalysed by pyridoxine 5-phosphate synthase: pdxJ (APA12_21790).
7. Pyridoxine phosphate => Pyridoxal phosphate. Pyridoxine phosphate + Oxygen <=> Hydrogen peroxide + Pyridoxal phosphate (R00278, EC 1.4.3.5). Catalysed by pyridoxamine 5'-phosphate oxidase: APA12_11510.

NAD biosynthesis, aspartate => quinolinate => NAD (module M00115, partly present)
1. L-Aspartate => Iminoaspartate. Reaction R00481 or R07410 or R07407.
2. Iminoaspartate => Quinolinate. Quinolinate + 2 H2O + Orthophosphate <=> Iminoaspartate + Glycerone phosphate (R04292, EC 2.5.1.72). Catalysed by quinolinate synthase: APA12_20500.
3. Quinolinate => Nicotinate D-ribonucleotide. Nicotinate D-ribonucleotide + Diphosphate + CO2 <=> Quinolinate + 5-Phospho-alpha-D-ribose 1-diphosphate (R03348, EC 2.4.2.19). Catalysed by nicotinate-nucleotide pyrophosphorylase (carboxylating): APA12_20490.
4. Nicotinate D-ribonucleotide => Deamino-NAD+. ATP + Nicotinate D-ribonucleotide <=> Diphosphate + Deamino-NAD+ (R03005, EC 2.7.7.18). Catalysed by nicotinate-nucleotide adenylyltransferase: APA12_03750.
5. Deamino-NAD+ => NAD+. ATP + Deamino-NAD+ + L-Glutamine + H2O <=> AMP + Diphosphate + NAD+ + L-Glutamate (R00257, EC 6.3.5.1). Catalysed by NAD+ synthase (glutamine-hydrolysing): APA12_26510.

Pantothenate biosynthesis, valine/L-aspartate => pantothenate (module M00119, partly present)
1. L-Valine <=> 3-Methyl-2-oxobutanoic acid. L-Valine + 2-Oxoglutarate <=> 3-Methyl-2-oxobutanoic acid + L-Glutamate (R01214, EC 2.6.1.42). Catalysed by branched-chain amino acid aminotransferase: APA12_19460, APA12_21420.
2. 3-Methyl-2-oxobutanoic acid => 2-Dehydropantoate. 5,10-Methylenetetrahydrofolate + 3-Methyl-2-oxobutanoic acid + H2O <=> Tetrahydrofolate + 2-Dehydropantoate (R01226, EC 2.1.2.11). Catalysed by 3-methyl-2-oxobutanoate hydroxymethyltransferase: APA12_08560.
3. 2-Dehydropantoate => (R)-Pantoate. (R)-Pantoate + NADP+ <=> 2-Dehydropantoate + NADPH + H+ (R02472, EC 1.1.1.169). Catalysed by 2-dehydropantoate 2-reductase: apbA (APA12_12730), apbA (APA12_22010).
4. New starting compound: L-Aspartate => beta-Alanine. Reaction R00489.
5. (R)-Pantoate + beta-Alanine => Pantothenate. ATP + (R)-Pantoate + beta-Alanine <=> AMP + Diphosphate + Pantothenate (R02473, EC 6.3.2.1). Catalysed by pantoate--beta-alanine ligase: APA12_19480.

C1-unit interconversion, prokaryotes (module M00140, partly present)
1. Tetrahydrofolate => 5,10-Methylenetetrahydrofolate. 5,10-Methylenetetrahydrofolate + Glycine + H2O <=> Tetrahydrofolate + L-Serine (R00945, EC 2.1.2.1). Catalysed by glycine hydroxymethyltransferase: APA12_19360.
2. 5,10-Methylenetetrahydrofolate <=> 5,10-Methenyltetrahydrofolate. 5,10-Methylenetetrahydrofolate + NADP+ <=> 5,10-Methenyltetrahydrofolate + NADPH (R01220, EC 1.5.1.5). Catalysed by methylenetetrahydrofolate dehydrogenase (NADP+) / methenyltetrahydrofolate cyclohydrolase: APA12_02250.
3. 5,10-Methenyltetrahydrofolate <=> 10-Formyltetrahydrofolate. 5,10-Methenyltetrahydrofolate + H2O <=> 10-Formyltetrahydrofolate + H+ (R01655, EC 3.5.4.9). Catalysed by methylenetetrahydrofolate dehydrogenase (NADP+) / methenyltetrahydrofolate cyclohydrolase: APA12_02250.
4. 10-Formyltetrahydrofolate => Tetrahydrofolate. Reaction R00943.

Further reactions
- Demethylmenaquinol => Menaquinol. Demethylmenaquinol + S-Adenosyl-L-methionine <=> Menaquinol + S-Adenosyl-L-homocysteine (R09736, EC 2.1.1.163). Catalysed by demethylmenaquinone methyltransferase / 2-methoxy-6-polyprenyl-1,4-benzoquinol methylase: APA12_12350.
- Coproporphyrin III => Fe-coproporphyrin III. Fe-coproporphyrin III + 2 H+ <=> Coproporphyrin III + Fe2+ (R11329, EC 4.99.1.9). Catalysed by protoporphyrin/coproporphyrin ferrochelatase: APA12_25420.
- Glycine => 5-Aminolevulinate. Succinyl-CoA + Glycine <=> 5-Aminolevulinate + CoA + CO2 (R00830, EC 2.3.1.37). Catalysed by 5-aminolevulinate synthase: APA12_00410.
- Sirohydrochlorin => Siroheme. Siroheme + 2 H+ <=> Fe2+ + Sirohydrochlorin (R02864, EC 4.99.1.4). Catalysed by uroporphyrin-III C-methyltransferase / precorrin-2 dehydrogenase / sirohydrochlorin ferrochelatase: APA12_21940.
- 7,8-Dihydroneopterin => 6-(Hydroxymethyl)-7,8-dihydropterin. 7,8-Dihydroneopterin <=> Glycolaldehyde + 6-(Hydroxymethyl)-7,8-dihydropterin (R03504, EC 4.1.2.25). Catalysed by 7,8-dihydroneopterin aldolase/epimerase/oxygenase: APA12_00560.
- 6-(Hydroxymethyl)-7,8-dihydropterin => Dihydropteroate. 6-(Hydroxymethyl)-7,8-dihydropterin + 4-Aminobenzoate <=> Dihydropteroate + H2O (R03066, EC 2.5.1.15). Catalysed by dihydropteroate synthase: APA12_26150.
- 6-Hydroxymethyl-7,8-dihydropterin diphosphate => Dihydropteroate. 6-Hydroxymethyl-7,8-dihydropterin diphosphate + 4-Aminobenzoate <=> Diphosphate + Dihydropteroate (R03067, EC 2.5.1.15). Catalysed by dihydropteroate synthase: APA12_26150.
- Dihydropteroate => Dihydrofolate. ATP + Dihydropteroate + L-Glutamate <=> ADP + Orthophosphate + Dihydrofolate (R02237, EC 6.3.2.12, 6.3.2.17). Catalysed by dihydrofolate synthase / folylpolyglutamate synthase: folC (APA12_26070).
- D-Glucose 1-phosphate => UDP-glucose. UTP + D-Glucose 1-phosphate <=> Diphosphate + UDP-glucose (R00289, EC 2.7.7.9). Catalysed by UTP--glucose-1-phosphate uridylyltransferase: APA12_11170.
- UDP-glucose => UDP-glucuronate. UDP-glucose + H2O + 2 NAD+ <=> UDP-glucuronate + 2 NADH + 2 H+ (R00286, EC 1.1.1.22). Catalysed by UDPglucose 6-dehydrogenase: APA12_17690.
- L-Gulonate => L-Gulono-1,4-lactone. L-Gulono-1,4-lactone + H2O <=> L-Gulonate (R02933, EC 3.1.1.17). Catalysed by gluconolactonase: APA12_06170.
- 3-Aminopropanal => beta-Alanine. 3-Aminopropanal + NAD+ + H2O <=> beta-Alanine + NADH + H+ (R00904, EC 1.2.1.3). Catalysed by aldehyde dehydrogenase (NAD+): APA12_20430.
- 8-Amino-7-(carboxyamino)nonanoate => Dethiobiotin. 8-Amino-7-(carboxyamino)nonanoate + ATP <=> Dethiobiotin + ADP + Orthophosphate (R12934, EC 6.3.3.3). Catalysed by dethiobiotin synthetase: APA12_10930.
- Chorismate => 4-Amino-4-deoxychorismate. Chorismate + L-Glutamine <=> 4-Amino-4-deoxychorismate + L-Glutamate (R01716, EC 2.6.1.85). Catalysed by para-aminobenzoate synthetase component I: APA12_19470.
- Phylloquinone => Phylloquinol. Phylloquinone + NADH + H+ <=> Phylloquinol + NAD+ (R03816, EC 1.6.5.2). Catalysed by NAD(P)H dehydrogenase (quinone): APA12_18620.
- Heme => Heme O. Heme + H2O + trans,trans-Farnesyl diphosphate <=> Heme O + Diphosphate (R07411, EC 2.5.1.141). Catalysed by heme o synthase: APA12_16820.
- Heme O => Heme A. Heme O + H2O + 2 Acceptor <=> Heme A + 2 Reduced acceptor (R07412, EC 1.17.99.9). Catalysed by heme a synthase: APA12_00780.
- GTP => 7,8-Dihydroneopterin 3'-triphosphate. GTP + H2O <=> 7,8-Dihydroneopterin 3'-triphosphate + Formate (R00424, EC 3.5.4.16). Catalysed by GTP cyclohydrolase IA: APA12_18410.
- 7,8-Dihydroneopterin 3'-triphosphate => 6-Pyruvoyltetrahydropterin. 7,8-Dihydroneopterin 3'-triphosphate <=> 6-Pyruvoyltetrahydropterin + Triphosphate (R04286, EC 4.2.3.12). Catalysed by 6-pyruvoyltetrahydropterin/6-carboxytetrahydropterin synthase: APA12_11560.
- 4-Methyl-5-(2-phosphooxyethyl)thiazole + 4-Amino-5-hydroxymethyl-2-methylpyrimidine diphosphate => Thiamin monophosphate. 4-Amino-5-hydroxymethyl-2-methylpyrimidine diphosphate + 4-Methyl-5-(2-phosphooxyethyl)thiazole <=> Diphosphate + Thiamin monophosphate (R03223, EC 2.5.1.3). Catalysed by thiamine-phosphate pyrophosphorylase: APA12_02610, APA12_11030.
- Menaquinone => Menaquinol. Menaquinone + H+ + NADH <=> Menaquinol + NAD+ (R02964, EC 1.6.5.2). Catalysed by NAD(P)H dehydrogenase (quinone): APA12_18620.
- NAD+ => NADP+. ATP + NAD+ <=> ADP + NADP+ (R00104, EC 2.7.1.23). Catalysed by NAD+ kinase: APA12_19720.
- Tetrahydrofolate <=> THF-L-glutamate. ATP + Tetrahydrofolate + L-Glutamate <=> ADP + Orthophosphate + THF-L-glutamate (R00942, EC 6.3.2.17). Catalysed by dihydrofolate synthase / folylpolyglutamate synthase: folC.
- UDP-glucuronate <=> UDP-D-galacturonate (R01385, EC 5.1.3.6). Catalysed by UDP-glucuronate 4-epimerase: APA12_24140.
- 4-Amino-5-hydroxymethyl-2-methylpyrimidine => 4-Amino-2-methyl-5-(phosphooxymethyl)pyrimidine. ATP + 4-Amino-5-hydroxymethyl-2-methylpyrimidine <=> ADP + 4-Amino-2-methyl-5-(phosphooxymethyl)pyrimidine (R03471, EC 2.7.1.49). Catalysed by hydroxymethylpyrimidine/phosphomethylpyrimidine kinase: APA12_13250.
- Enzyme N6-(dihydrolipoyl)lysine <=> Enzyme N6-(lipoyl)lysine. Enzyme N6-(dihydrolipoyl)lysine + NAD+ <=> Enzyme N6-(lipoyl)lysine + NADH + H+ (R07618, EC 1.8.1.4). Catalysed by dihydrolipoyl dehydrogenase: APA12_07680, APA12_12150.
- L-Methionine => S-Adenosyl-L-methionine. Orthophosphate + Diphosphate + S-Adenosyl-L-methionine <=> ATP + L-Methionine + H2O (R00177, EC 2.5.1.6). Catalysed by S-adenosylmethionine synthetase: APA12_02930.
- Nicotinamide => Nicotinate. Nicotinamide + H2O <=> Nicotinate + Ammonia (R01268, EC 3.5.1.19). Catalysed by nicotinamidase/pyrazinamidase: APA12_19190.
- Nicotinate => Nicotinate D-ribonucleotide. Nicotinate D-ribonucleotide + Diphosphate + ADP + Orthophosphate <=> Nicotinate + 5-Phospho-alpha-D-ribose 1-diphosphate + ATP + H2O + H+ (R01724, EC 6.3.4.21). Catalysed by nicotinate phosphoribosyltransferase: APA12_19160.
- Cob(I)alamin => Cobamide coenzyme. ATP + Cob(I)alamin <=> Triphosphate + Cobamide coenzyme (R01492, EC 2.5.1.17). Catalysed by cob(I)alamin adenosyltransferase: APA12_07140; cob(I)alamin adenosyltransferase: cobOP.
- L-Cysteine => [Enzyme]-S-sulfanylcysteine. [Enzyme]-cysteine + L-Cysteine <=> [Enzyme]-S-sulfanylcysteine + L-Alanine (R07460, EC 2.8.1.7). Catalysed by cysteine desulfurase: nifS (APA12_26010), nifS (APA12_26020).
- Reduced FMN => Dimethylbenzimidazole. Reduced FMN + Oxygen <=> Dimethylbenzimidazole + D-Erythrose 4-phosphate + H2O (R09083, EC 1.13.11.79). Catalysed by 5,6-dimethylbenzimidazole synthase: APA12_22470.
- THF-polyglutamate <=> THF-polyglutamate. ATP + THF-polyglutamate(n) + L-Glutamate <=> ADP + Orthophosphate + THF-polyglutamate(n+1) (R04241, EC 6.3.2.17). Catalysed by dihydrofolate synthase / folylpolyglutamate synthase: folC.

Other genes on the map
- hppK (APA12_06430): 2-amino-4-hydroxy-6-hydroxymethyldihydropteridine pyrophosphokinase HppK [K00950; EC 2.7.6.3]

Modules complete in this genome
- Adenine ribonucleotide biosynthesis, IMP => ADP,ATP (M00049)
- Pyrimidine ribonucleotide biosynthesis, UMP => UDP/UTP,CDP/CTP (M00052)
- Glutathione biosynthesis, glutamate => glutathione (M00118)
- Coenzyme A biosynthesis, pantothenate => CoA (M00120)
- Cobalamin biosynthesis, cobyrinate a,c-diamide => cobalamin (M00122)
- Biotin biosynthesis, pimeloyl-ACP/CoA => biotin (M00123)
- Pimeloyl-ACP biosynthesis, BioC-BioH pathway, malonyl-ACP => pimeloyl-ACP (M00572)
- Lipoic acid biosynthesis, plants and bacteria, octanoyl-ACP => dihydrolipoyl-E2/H (M00881)
- Molybdenum cofactor biosynthesis, GTP => molybdenum cofactor (M00880)
